# Taurine and hypotaurine metabolism - Allobosea sp. F3-2
KEGG pathway bof00430
Organism: Allobosea sp. F3-2 (Prokaryotes > Bacteria > Alphaproteobacteria > Allobosea)
Projected from a reference pathway through KEGG orthologs, so not all of it need apply to this organism.
Class: Metabolism > Metabolism of other amino acids

[Phosphate acetyltransferase-acetate kinase pathway, acetyl-CoA => acetate (module M00579, complete in this genome)]
(1) Acetyl-CoA <=> Acetyl phosphate. Acetyl-CoA + Orthophosphate <=> CoA + Acetyl phosphate (R00230, EC 2.3.1.8). Catalysed by phosphate acetyltransferase: FQV39_16845, FQV39_17125, FQV39_31925.
(2) Acetyl phosphate <=> Acetate. ATP + Acetate <=> ADP + Acetyl phosphate (R00315, EC 2.7.2.1). Catalysed by acetate kinase: FQV39_16840, FQV39_17130.

[Further reactions]
- L-Glutamate => 2-Oxoglutarate. L-Glutamate + NAD+ + H2O <=> 2-Oxoglutarate + Ammonia + NADH + H+ (R00243, EC 1.4.1.2). Catalysed by glutamate dehydrogenase: FQV39_19845.
- Taurine => 5-L-Glutamyl-taurine. (5-L-Glutamyl)-peptide + Taurine <=> Peptide + 5-L-Glutamyl-taurine (R01687, EC 2.3.2.2). Catalysed by gamma-glutamyltranspeptidase / glutathione hydrolase: FQV39_11365, ggt (FQV39_09190), FQV39_10270, FQV39_11620, ggt (FQV39_15945), ggt (FQV39_19960), ggt (FQV39_31695), FQV39_21660, ggt (FQV39_22310).
- L-Alanine <=> Pyruvate. L-Alanine + NAD+ + H2O <=> Pyruvate + Ammonia + NADH + H+ (R00396, EC 1.4.1.1). Catalysed by alanine dehydrogenase: ald (FQV39_23190).

[Modules complete in this genome]
- Phosphate acetyltransferase-acetate kinase pathway, acetyl-CoA => acetate (M00579)
